bin6.mdl (vicru93/Community-scale-metabolic-modelling-in-AD): Galactose metabolism
Organism: an organism or community that the file does not name
14 reactions and 20 genes.
The model file names no subsystems; reactions are grouped by the subsystem or pathway that their identifiers have in BiGG, VMH, KEGG or MetaCyc, so a group may be only a fragment of its pathway.

1. UTP:D-Tagatose 6-phosphate 1-phosphotransferase, EC 2.7.1.11
   UTP + D-Tagatose 6-phosphate → UDP + H+ + D-Tagatose 1,6-biphosphate  (cytosol)
   Genes: bin6.fa_assembly.RAST.CDS.1537_mRNA and bin6.fa_assembly.RAST.CDS.893_mRNA and bin6.fa_assembly.RAST.CDS.91_mRNA and bin6.fa_assembly.RAST.CDS.893 and bin6.fa_assembly.RAST.CDS.1537 and bin6.fa_assembly.RAST.CDS.91

2. ATP:D-tagatose-6-phosphate 1-phosphotransferase, EC 2.7.1.11, 2.7.1.56, 2.7.1.144
   ATP + D-Tagatose 6-phosphate ⇌ ADP + H+ + D-Tagatose 1,6-biphosphate  (cytosol)
   Genes: bin6.fa_assembly.RAST.CDS.1537_mRNA and bin6.fa_assembly.RAST.CDS.893_mRNA and bin6.fa_assembly.RAST.CDS.91_mRNA and bin6.fa_assembly.RAST.CDS.893 and bin6.fa_assembly.RAST.CDS.1537 and bin6.fa_assembly.RAST.CDS.91

3. ITP:D-Tagatose 6-phosphate 1-phosphotransferase, EC 2.7.1.11
   ITP + D-Tagatose 6-phosphate ⇌ H+ + IDP + D-Tagatose 1,6-biphosphate  (cytosol)
   Genes: bin6.fa_assembly.RAST.CDS.1537_mRNA and bin6.fa_assembly.RAST.CDS.893_mRNA and bin6.fa_assembly.RAST.CDS.91_mRNA and bin6.fa_assembly.RAST.CDS.893 and bin6.fa_assembly.RAST.CDS.1537 and bin6.fa_assembly.RAST.CDS.91

4. 3-O-alpha-D-Galactosyl-1D-myo-inositol galactohydrolase, EC 3.2.1.22
   H2O + Galactinol ⇌ Galactose + L-Inositol  (cytosol)
   Genes: bin6.fa_assembly.RAST.CDS.199 and bin6.fa_assembly.RAST.CDS.199_mRNA

5. Epimelibiose galactohydrolase, EC 3.2.1.22
   H2O + Epimelibiose ⇌ Galactose + D-Mannose  (cytosol)
   Genes: bin6.fa_assembly.RAST.CDS.199 and bin6.fa_assembly.RAST.CDS.199_mRNA

6. melibiose galactohydrolase, EC 3.2.1.22
   H2O + Melibiose ⇌ D-Glucose + Galactose  (cytosol)
   Genes: bin6.fa_assembly.RAST.CDS.199 and bin6.fa_assembly.RAST.CDS.199_mRNA

7. Galactosylglycerol galactohydrolase, EC 3.2.1.22
   H2O + Galactosylglycerol ⇌ Glycerol + Galactose  (cytosol)
   Genes: bin6.fa_assembly.RAST.CDS.199 and bin6.fa_assembly.RAST.CDS.199_mRNA

8. Melibiitol galactohydrolase, EC 3.2.1.22
   H2O + Melibiitol ⇌ Galactose + Sorbitol  (cytosol)
   Genes: bin6.fa_assembly.RAST.CDS.199 and bin6.fa_assembly.RAST.CDS.199_mRNA

9. Lactose galactohydrolase, EC 3.2.1.23, 3.2.1.108
   H2O + LACT ⇌ Galactose + ALPHA-D-GLUCOSE  (cytosol)
   Genes: bin6.fa_assembly.RAST.CDS.911_mRNA and bin6.fa_assembly.RAST.CDS.911

10. CTP:D-Tagatose 6-phosphate 1-phosphotransferase, EC 2.7.1.11
   CTP + D-Tagatose 6-phosphate → H+ + CDP + D-Tagatose 1,6-biphosphate  (cytosol)
   Genes: bin6.fa_assembly.RAST.CDS.1537_mRNA and bin6.fa_assembly.RAST.CDS.893_mRNA and bin6.fa_assembly.RAST.CDS.91_mRNA and bin6.fa_assembly.RAST.CDS.893 and bin6.fa_assembly.RAST.CDS.1537 and bin6.fa_assembly.RAST.CDS.91

11. UDPglucose 4-epimerase, EC 5.1.3.2
   UDP-glucose ⇌ UDP-galactose  (cytosol)
   Genes: bin6.fa_assembly.RAST.CDS.1136_mRNA and bin6.fa_assembly.RAST.CDS.1706 and bin6.fa_assembly.RAST.CDS.1136 and bin6.fa_assembly.RAST.CDS.1706_mRNA and bin6.fa_assembly.RAST.CDS.314_mRNA and bin6.fa_assembly.RAST.CDS.497_mRNA and bin6.fa_assembly.RAST.CDS.2230 and bin6.fa_assembly.RAST.CDS.314 and bin6.fa_assembly.RAST.CDS.2230_mRNA and bin6.fa_assembly.RAST.CDS.497

12. a-galactosidase (stachyose), EC 3.2.1.22
   H2O + Stachyose → Galactose + Melitose  (cytosol)
   Genes: bin6.fa_assembly.RAST.CDS.199 and bin6.fa_assembly.RAST.CDS.199_mRNA

13. Raffinose galactohydrolase, EC 3.2.1.22
   H2O + Melitose → Sucrose + Galactose  (cytosol)
   Genes: bin6.fa_assembly.RAST.CDS.199 and bin6.fa_assembly.RAST.CDS.199_mRNA

14. rxn03838, EC 3.2.1.22
   H2O + Manninotriose → Galactose + Melibiose  (cytosol)
   Genes: bin6.fa_assembly.RAST.CDS.199 and bin6.fa_assembly.RAST.CDS.199_mRNA